Biosynthesis of nucleotide sugars - Niabella ginsenosidivorans
KEGG pathway nia01250
Organism: Niabella ginsenosidivorans (Prokaryotes > Bacteria > Bacteroidota > Niabella)
Projected from a reference pathway through KEGG orthologs, so not all of it need apply to this organism.
Class: Pathway map

## UDP-ManNAc3NAcA biosynthesis, UDP-GlcNAc => UDP-ManNAc3NAcA (module M01035, complete in this genome)
(1) UDP-N-acetyl-alpha-D-glucosamine => UDP-N-acetyl-2-amino-2-deoxy-D-glucuronate. UDP-N-acetyl-alpha-D-glucosamine + 2 NAD+ + H2O <=> UDP-N-acetyl-2-amino-2-deoxy-D-glucuronate + 2 NADH + 2 H+ (R00421, EC 1.1.1.136). Catalysed by UDP-N-acetyl-D-glucosamine/UDP-N-acetyl-D-galactosamine dehydrogenase: A8C56_08030.
(2) UDP-N-acetyl-2-amino-2-deoxy-D-glucuronate => UDP-2-acetamido-2-deoxy-alpha-D-ribo-hex-3-uluronate. UDP-N-acetyl-2-amino-2-deoxy-D-glucuronate + NAD+ <=> UDP-2-acetamido-2-deoxy-alpha-D-ribo-hex-3-uluronate + NADH + H+ (R10140, EC 1.1.1.335). Catalysed by UDP-N-acetyl-2-amino-2-deoxyglucuronate dehydrogenase: A8C56_08560.
(3) UDP-2-acetamido-2-deoxy-alpha-D-ribo-hex-3-uluronate => UDP-2-acetamido-3-amino-2,3-dideoxy-alpha-D-glucuronate. UDP-2-acetamido-2-deoxy-alpha-D-ribo-hex-3-uluronate + L-Glutamate <=> UDP-2-acetamido-3-amino-2,3-dideoxy-alpha-D-glucuronate + 2-Oxoglutarate (R10141, EC 2.6.1.98). Catalysed by UDP-2-acetamido-2-deoxy-ribo-hexuluronate aminotransferase: A8C56_11595.
(4) UDP-2-acetamido-3-amino-2,3-dideoxy-alpha-D-glucuronate => UDP-2,3-diacetamido-2,3-dideoxy-alpha-D-glucuronate. Acetyl-CoA + UDP-2-acetamido-3-amino-2,3-dideoxy-alpha-D-glucuronate <=> CoA + UDP-2,3-diacetamido-2,3-dideoxy-alpha-D-glucuronate (R10100, EC 2.3.1.201). Catalysed by UDP-2-acetamido-3-amino-2,3-dideoxy-glucuronate N-acetyltransferase: A8C56_00905.
(5) UDP-2,3-diacetamido-2,3-dideoxy-alpha-D-glucuronate <=> UDP-2,3-diacetamido-2,3-dideoxy-alpha-D-mannuronate (R09600, EC 5.1.3.23). Catalysed by UDP-GlcNAc3NAcA epimerase: A8C56_08555.

## CMP-KDO biosynthesis, ribulose-5P => CMP-KDO (module M00063, complete in this genome)
(1) D-Ribulose 5-phosphate => D-Arabinose 5-phosphate. D-Arabinose 5-phosphate <=> D-Ribulose 5-phosphate (R01530, EC 5.3.1.13). Catalysed by arabinose-5-phosphate isomerase: A8C56_21510.
(2) D-Arabinose 5-phosphate => 3-Deoxy-D-manno-octulosonate 8-phosphate. 3-Deoxy-D-manno-octulosonate 8-phosphate + Orthophosphate <=> Phosphoenolpyruvate + D-Arabinose 5-phosphate + H2O (R03254, EC 2.5.1.55). Catalysed by 2-dehydro-3-deoxyphosphooctonate aldolase (KDO 8-P synthase): A8C56_03545.
(3) 3-Deoxy-D-manno-octulosonate 8-phosphate => 3-Deoxy-D-manno-octulosonate. 3-Deoxy-D-manno-octulosonate 8-phosphate + H2O <=> 3-Deoxy-D-manno-octulosonate + Orthophosphate (R03350, EC 3.1.3.45). Catalysed by 3-deoxy-D-manno-octulosonate 8-phosphate phosphatase (KDO 8-P phosphatase): A8C56_08505.
(4) 3-Deoxy-D-manno-octulosonate => CMP-3-deoxy-D-manno-octulosonate. CTP + 3-Deoxy-D-manno-octulosonate <=> Diphosphate + CMP-3-deoxy-D-manno-octulosonate (R03351, EC 2.7.7.38). Catalysed by 3-deoxy-manno-octulosonate cytidylyltransferase (CMP-KDO synthetase): A8C56_20175.

## dTDP-L-Rha biosynthesis, Glc-1P => dTDP-L-Rha (module M00793, complete in this genome)
(1) D-Glucose 1-phosphate => dTDP-glucose. dTTP + D-Glucose 1-phosphate <=> Diphosphate + dTDP-glucose (R02328, EC 2.7.7.24). Catalysed by glucose-1-phosphate thymidylyltransferase: A8C56_00895, A8C56_16370.
(2) dTDP-glucose => dTDP-4-oxo-6-deoxy-D-glucose. dTDP-glucose <=> dTDP-4-oxo-6-deoxy-D-glucose + H2O (R06513, EC 4.2.1.46). Catalysed by dTDP-glucose 4,6-dehydratase: A8C56_00885, A8C56_00910.
(3) dTDP-4-oxo-6-deoxy-D-glucose <=> dTDP-4-dehydro-beta-L-rhamnose (R06514, EC 5.1.3.13). Catalysed by dTDP-4-dehydrorhamnose 3,5-epimerase: A8C56_07050, A8C56_11590.
(4) dTDP-4-dehydro-beta-L-rhamnose => dTDP-L-rhamnose. dTDP-L-rhamnose + NADP+ <=> dTDP-4-dehydro-beta-L-rhamnose + NADPH + H+ (R02777, EC 1.1.1.133). Catalysed by dTDP-4-dehydrorhamnose reductase: A8C56_11585, A8C56_13910.

## UDP-L-FucNAc biosynthesis, UDP-GlcNAc => UDP-L-FucNAc (module M00923, complete in this genome)
(1) UDP-N-acetyl-alpha-D-glucosamine => UDP-2-acetamido-2,6-dideoxy-beta-L-arabino-hexos-4-ulose. UDP-N-acetyl-alpha-D-glucosamine <=> UDP-2-acetamido-2,6-dideoxy-beta-L-arabino-hexos-4-ulose + H2O (R09697, EC 4.2.1.115). Catalysed by UDP-N-acetylglucosamine 4,6-dehydratase: A8C56_07990.
(2) UDP-2-acetamido-2,6-dideoxy-beta-L-arabino-hexos-4-ulose <=> UDP-2-acetamido-2,6-dideoxy-beta-L-lyxo-4-hexulose (R12553, EC 1.1.1.367). Catalysed by UDP-2-acetamido-2,6-beta-L-arabino-hexul-4-ose reductase: A8C56_07980.
(3) UDP-2-acetamido-2,6-dideoxy-beta-L-lyxo-4-hexulose => UDP-2-acetamido-2,6-dideoxy-beta-L-talose. UDP-2-acetamido-2,6-dideoxy-beta-L-lyxo-4-hexulose + NADPH + H+ <=> UDP-2-acetamido-2,6-dideoxy-beta-L-talose + NADP+ (R12552, EC 1.1.1.367). Catalysed by UDP-2-acetamido-2,6-beta-L-arabino-hexul-4-ose reductase: A8C56_07980.
(4) UDP-2-acetamido-2,6-dideoxy-beta-L-talose <=> UDP-N-acetyl-beta-L-fucosamine (R10676, EC 5.1.3.28). Catalysed by UDP-N-acetyl-L-fucosamine synthase: A8C56_07975.

## GDP-DDmanHep biosynthesis, sedoheptulose-7P => GDP-DDmanHep (module M01028, complete in this genome)
(1) Sedoheptulose 7-phosphate <=> D-glycero-alpha-D-manno-Heptose 7-phosphate (R09769, EC 5.3.1.28). Catalysed by D-sedoheptulose 7-phosphate isomerase: A8C56_12855.
(2) D-glycero-alpha-D-manno-Heptose 7-phosphate => D-glycero-alpha-D-manno-Heptose 1,7-bisphosphate. D-glycero-alpha-D-manno-Heptose 7-phosphate + ATP <=> D-glycero-alpha-D-manno-Heptose 1,7-bisphosphate + ADP (R09770, EC 2.7.1.168). Catalysed by D-glycero-alpha-D-manno-heptose-7-phosphate kinase: A8C56_12850.
(3) D-glycero-alpha-D-manno-Heptose 1,7-bisphosphate => D-glycero-alpha-D-manno-Heptose 1-phosphate. D-glycero-alpha-D-manno-Heptose 1,7-bisphosphate + H2O <=> D-glycero-alpha-D-manno-Heptose 1-phosphate + Orthophosphate (R09771, EC 3.1.3.83). Catalysed by D-glycero-D-manno-heptose 1,7-bisphosphate phosphatase: A8C56_13710.
(4) D-glycero-alpha-D-manno-Heptose 1-phosphate => GDP-D-glycero-alpha-D-manno-heptose. D-glycero-alpha-D-manno-Heptose 1-phosphate + GTP <=> GDP-D-glycero-alpha-D-manno-heptose + Diphosphate (R09772, EC 2.7.7.71). Catalysed by D-glycero-alpha-D-manno-heptose 1-phosphate guanylyltransferase: A8C56_12860.

## UDP-GalNAcA biosynthesis, UDP-GlcNAc => UDP-GalNAcA (module M01036, complete in this genome)
(1) UDP-N-acetyl-alpha-D-glucosamine => UDP-N-acetyl-2-amino-2-deoxy-D-glucuronate. Reaction R00421 (A8C56_08030), as in step 1 of module M01035.
(2) UDP-N-acetyl-2-amino-2-deoxy-D-glucuronate <=> UDP-N-acetyl-D-galactosaminuronic acid (R08706, EC 5.1.3.45). Catalysed by UDP-N-acetylglucosamine/UDP-N-acetyl-alpha-D-glucosaminouronate 4-epimerase: A8C56_08040.
(3) From the substrate of step 1: UDP-N-acetyl-alpha-D-glucosamine <=> UDP-N-acetyl-D-galactosamine (R00418, EC 5.1.3.7). Catalysed by UDP-N-acetylglucosamine/UDP-N-acetyl-alpha-D-glucosaminouronate 4-epimerase: A8C56_08040.
(4) UDP-N-acetyl-D-galactosamine => UDP-N-acetyl-D-galactosaminuronic acid. UDP-N-acetyl-D-galactosamine + 2 NAD+ + H2O <=> UDP-N-acetyl-D-galactosaminuronic acid + 2 NADH + 2 H+ (R06894, EC 1.1.1.-). Catalysed by UDP-N-acetyl-D-glucosamine/UDP-N-acetyl-D-galactosamine dehydrogenase: A8C56_08030.

## GDP-Man biosynthesis, Fru-6P => GDP-Man (module M01000, complete in this genome)
(1) D-Fructose 6-phosphate <=> D-Mannose 6-phosphate. D-Mannose 6-phosphate <=> D-Fructose 6-phosphate (R00772, EC 5.3.1.8). Catalysed by mannose-6-phosphate isomerase: A8C56_15405.
(2) D-Mannose 6-phosphate <=> D-Mannose 1-phosphate (R01818, EC 5.4.2.8). Catalysed by phosphomannomutase: A8C56_02200.
(3) D-Mannose 1-phosphate => GDP-mannose. GTP + D-Mannose 1-phosphate <=> Diphosphate + GDP-mannose (R00885, EC 2.7.7.13). Catalysed by mannose-1-phosphate guanylyltransferase: A8C56_21515.

## GDP-L-Fuc biosynthesis, GDP-Man => GDP-L-Fuc (module M01016, complete in this genome)
(1) GDP-mannose => GDP-4-dehydro-6-deoxy-D-mannose. GDP-mannose <=> GDP-4-dehydro-6-deoxy-D-mannose + H2O (R00888, EC 4.2.1.47). Catalysed by GDPmannose 4,6-dehydratase: A8C56_06195.
(2) GDP-4-dehydro-6-deoxy-D-mannose => GDP-L-fucose. GDP-L-fucose + NADP+ <=> GDP-4-dehydro-6-deoxy-D-mannose + NADPH + H+ (R05692, EC 1.1.1.271). Catalysed by GDP-L-fucose synthase: A8C56_06190.

## ADP-LDmanHep biosynthesis, sedoheptulose-7P => ADP-LDmanHep (module M00064, partly present)
(1) Sedoheptulose 7-phosphate <=> D-glycero-beta-D-manno-Heptose 7-phosphate (R05645, EC 5.3.1.28). Catalysed by D-sedoheptulose 7-phosphate isomerase: A8C56_12855.
(2) D-glycero-beta-D-manno-Heptose 7-phosphate => D-glycero-beta-D-manno-Heptose 1,7-bisphosphate. ATP + D-glycero-beta-D-manno-Heptose 7-phosphate <=> ADP + D-glycero-beta-D-manno-Heptose 1,7-bisphosphate (R05646, EC 2.7.1.167). Catalysed by D-beta-D-heptose 7-phosphate kinase / D-beta-D-heptose 1-phosphate adenosyltransferase: A8C56_13705.
(3) D-glycero-beta-D-manno-Heptose 1,7-bisphosphate => D-glycero-beta-D-manno-Heptose 1-phosphate. D-glycero-beta-D-manno-Heptose 1,7-bisphosphate + H2O <=> D-glycero-beta-D-manno-Heptose 1-phosphate + Orthophosphate (R05647, EC 3.1.3.82). Catalysed by D-glycero-D-manno-heptose 1,7-bisphosphate phosphatase: A8C56_13710.
(4) D-glycero-beta-D-manno-Heptose 1-phosphate => ADP-D-glycero-beta-D-manno-heptose. ATP + D-glycero-beta-D-manno-Heptose 1-phosphate <=> Diphosphate + ADP-D-glycero-beta-D-manno-heptose (R05644, EC 2.7.7.70). Catalysed by D-beta-D-heptose 7-phosphate kinase / D-beta-D-heptose 1-phosphate adenosyltransferase: A8C56_13705; D-glycero-beta-D-manno-heptose 1-phosphate adenylyltransferase: A8C56_10015.
(5) ADP-D-glycero-beta-D-manno-heptose => ADP-L-glycero-beta-D-manno-heptose. Reaction R05176. No gene is listed for this step.

## UDP-MurNAc biosynthesis, Fru-6P => UDP-MurNAc (module M00995, partly present)
(1) D-Fructose 6-phosphate => D-Glucosamine 6-phosphate. L-Glutamine + D-Fructose 6-phosphate <=> L-Glutamate + D-Glucosamine 6-phosphate (R00768, EC 2.6.1.16). Catalysed by glutamine---fructose-6-phosphate transaminase (isomerizing): A8C56_06645.
(2) D-Glucosamine 6-phosphate => alpha-D-Glucosamine 1-phosphate. Reaction R02060. No gene is listed for this step.
(3) alpha-D-Glucosamine 1-phosphate => N-Acetyl-alpha-D-glucosamine 1-phosphate. Reaction R05332. No gene is listed for this step.
(4) N-Acetyl-alpha-D-glucosamine 1-phosphate => UDP-N-acetyl-alpha-D-glucosamine. Reaction R00416. No gene is listed for this step.
(5) UDP-N-acetyl-alpha-D-glucosamine => UDP-N-acetyl-3-(1-carboxyvinyl)-D-glucosamine. Phosphoenolpyruvate + UDP-N-acetyl-alpha-D-glucosamine <=> UDP-N-acetyl-3-(1-carboxyvinyl)-D-glucosamine + Orthophosphate (R00660, EC 2.5.1.7). Catalysed by UDP-N-acetylglucosamine 1-carboxyvinyltransferase: A8C56_00370.
(6) UDP-N-acetyl-3-(1-carboxyvinyl)-D-glucosamine => UDP-N-acetylmuramate. UDP-N-acetylmuramate + NAD+ <=> UDP-N-acetyl-3-(1-carboxyvinyl)-D-glucosamine + NADH + H+ (R03191, EC 1.3.1.98). Catalysed by UDP-N-acetylmuramate dehydrogenase: A8C56_14620. Alternatively: UDP-N-acetylmuramate + NADP+ <=> UDP-N-acetyl-3-(1-carboxyvinyl)-D-glucosamine + NADPH + H+ (R03192, EC 1.3.1.98). Catalysed by UDP-N-acetylmuramate dehydrogenase: A8C56_14620.

## UDP-Glc biosynthesis, Glc => UDP-Glc (module M00549, partly present)
(1) alpha-D-Glucose => alpha-D-Glucose 6-phosphate. ATP + alpha-D-Glucose <=> ADP + alpha-D-Glucose 6-phosphate (R01786, EC 2.7.1.2). Catalysed by glucokinase: A8C56_04575, A8C56_05400, A8C56_05435, A8C56_20365. Alternatively: Polyphosphate + alpha-D-Glucose <=> Polyphosphate + alpha-D-Glucose 6-phosphate (R02189, EC 2.7.1.63). Catalysed by polyphosphate glucokinase: A8C56_23325.
(2) alpha-D-Glucose 6-phosphate => D-Glucose 1-phosphate. D-Glucose 1-phosphate <=> alpha-D-Glucose 6-phosphate (R00959, EC 5.4.2.2). Catalysed by phosphoglucomutase: A8C56_06025.
(3) D-Glucose 1-phosphate => UDP-glucose. Reaction R00289. No gene is listed for this step.

## CDP-Abe biosynthesis, Glc-1P => CDP-Abe (module M01030, partly present)
(1) D-Glucose 1-phosphate => CDP-glucose. CTP + D-Glucose 1-phosphate <=> Diphosphate + CDP-glucose (R00956, EC 2.7.7.33). Catalysed by glucose-1-phosphate cytidylyltransferase: A8C56_07060.
(2) CDP-glucose => CDP-4-dehydro-6-deoxy-D-glucose. CDP-glucose <=> CDP-4-dehydro-6-deoxy-D-glucose + H2O (R02426, EC 4.2.1.45). Catalysed by CDP-glucose 4,6-dehydratase: A8C56_07055.
(3) CDP-4-dehydro-6-deoxy-D-glucose => CDP-4-dehydro-3,6-dideoxy-D-glucose. Reaction R03391 or R03392. No gene is listed for this step.
(4) CDP-4-dehydro-3,6-dideoxy-D-glucose => CDP-abequose. Reaction R08711. No gene is listed for this step.

## UDP-MurNAc biosynthesis, anhMurNAc => UDP-MurNAc (module M00996, partly present)
(1) 1,6-Anhydro-N-acetyl-beta-muramate => N-Acetylmuramic acid 6-phosphate. ATP + 1,6-Anhydro-N-acetyl-beta-muramate + H2O <=> ADP + N-Acetylmuramic acid 6-phosphate (R12755, EC 2.7.1.170). Catalysed by anhydro-N-acetylmuramic acid kinase: A8C56_15880.
(2) N-Acetylmuramic acid 6-phosphate => N-Acetylmuramate. Reaction R11785. No gene is listed for this step.
(3) N-Acetylmuramate => N-Acetylmuramic acid alpha-1-phosphate. Reaction R11024. No gene is listed for this step.
(4) N-Acetylmuramic acid alpha-1-phosphate => UDP-N-acetylmuramate. N-Acetylmuramic acid alpha-1-phosphate + UTP <=> UDP-N-acetylmuramate + Diphosphate (R11025, EC 2.7.7.99). Catalysed by N-acetyl-alpha-D-muramate 1-phosphate uridylyltransferase: A8C56_00765.

## Further reactions
- UDP-glucose => UDP-glucuronate. UDP-glucose + H2O + 2 NAD+ <=> UDP-glucuronate + 2 NADH + 2 H+ (R00286, EC 1.1.1.22). Catalysed by UDPglucose 6-dehydrogenase: A8C56_05050, A8C56_06200.
- myo-Inositol => D-Glucuronate. myo-Inositol + Oxygen <=> D-Glucuronate + H2O (R01184, EC 1.13.99.1). Catalysed by inositol oxygenase: A8C56_11870.
- alpha-D-Galactose => alpha-D-Galactose 1-phosphate. ATP + alpha-D-Galactose <=> ADP + alpha-D-Galactose 1-phosphate (R01092, EC 2.7.1.6). Catalysed by galactokinase: A8C56_08295.
- UDP-glucose <=> UDP-alpha-D-galactose (R00291, EC 5.1.3.2). Catalysed by UDP-glucose 4-epimerase: A8C56_21685.
- D-Glucose 1-phosphate => ADP-glucose. ATP + D-Glucose 1-phosphate <=> Diphosphate + ADP-glucose (R00948, EC 2.7.7.27). Catalysed by glucose-1-phosphate adenylyltransferase: A8C56_04590.
- alpha-D-Glucose 6-phosphate <=> D-Fructose 6-phosphate (R13199, EC 5.3.1.9). Catalysed by glucose-6-phosphate isomerase: A8C56_10690.
- D-Fructose => D-Fructose 6-phosphate. ATP + D-Fructose <=> ADP + D-Fructose 6-phosphate (R00760, EC 2.7.1.4). Catalysed by fructokinase: A8C56_00705.

## Modules complete in this genome
- CMP-KDO biosynthesis, ribulose-5P => CMP-KDO (M00063)
- dTDP-L-Rha biosynthesis, Glc-1P => dTDP-L-Rha (M00793)
- UDP-L-FucNAc biosynthesis, UDP-GlcNAc => UDP-L-FucNAc (M00923)
- GDP-L-Fuc biosynthesis, GDP-Man => GDP-L-Fuc (M01016)
- GDP-DDmanHep biosynthesis, sedoheptulose-7P => GDP-DDmanHep (M01028)
- UDP-GalNAcA biosynthesis, UDP-GlcNAc => UDP-GalNAcA (M01036)
- UDP-ManNAc3NAcA biosynthesis, UDP-GlcNAc => UDP-ManNAc3NAcA (M01035)
- GDP-Man biosynthesis, Fru-6P => GDP-Man (M01000)
